One subsystem of 761 (emmaatlls/git_repository_emma), a genome-scale metabolic model of an organism or community that the file does not name: 3 reactions and 3 genes.
The model file names no subsystems; reactions are grouped by the subsystem or pathway that their identifiers have in BiGG, VMH, KEGG or MetaCyc, so a group may be only a fragment of its pathway.

1. B-ketoacyl synthetase (octadecanoate), EC 2.3.1.41
   Acetyl-CoA + 23 H+ + 8 Malonyl CoA + 16 Nicotinamide adenine dinucleotide phosphate - reduced -> 8 CO2 + 9 Coenzyme A + 7 H2O + 16 Nicotinamide adenine dinucleotide phosphate + Octadecanoate (n-C18:0)  (cytosol)
   Genes: (CMKDEE_02660 and CMKDEE_02661) or (CMKDEE_02146 and CMKDEE_02660 and CMKDEE_02661)

2. B-ketoacyl synthetase (n-C18:1)
   Acetyl-CoA + 22 H+ + 8 Malonyl CoA + 15 Nicotinamide adenine dinucleotide phosphate - reduced -> 8 CO2 + 9 Coenzyme A + 7 H2O + 15 Nicotinamide adenine dinucleotide phosphate + Octadecenoate (n-C18:1)  (cytosol)
   Genes: (CMKDEE_02660 and CMKDEE_02661) or (CMKDEE_02146 and CMKDEE_02660 and CMKDEE_02661)

3. B-ketoacyl synthetase (n-C16:1)
   Acetyl-CoA + 19 H+ + 7 Malonyl CoA + 13 Nicotinamide adenine dinucleotide phosphate - reduced -> 7 CO2 + 8 Coenzyme A + 6 H2O + Hexadecenoate (n-C16:1) + 13 Nicotinamide adenine dinucleotide phosphate  (cytosol)
   Genes: (CMKDEE_02660 and CMKDEE_02661) or (CMKDEE_02146 and CMKDEE_02660 and CMKDEE_02661)

Subsystem: Fatty acid synthesis